C_beijerinckii_791 (DriesClose/Validation-PaRMMoSaHN): L-phenylalanine biosynthesis II
Organism: an organism or community that the file does not name
5 reactions and 4 genes.

reaction | equation | compartment | EC | gene rule | PMID
L-arogenate hydro-lyase (decarboxylating; L-phenylalanine-forming) | H+ + Pretyrosine -> H2O + CO2 + L-Phenylalanine | cytosol | 4.2.1.51 | HFBJIN_23245 | -
Chorismate pyruvatemutase | Chorismate -> Prephenate | cytosol | 5.4.99.5 | HFBJIN_23245 | -
prephenate hydro-lyase (decarboxylating; phenylpyruvate-forming) | H+ + Prephenate -> H2O + CO2 + Phenylpyruvate | cytosol | 4.2.1.51 | HFBJIN_23245 | -
L-arogenate:2-oxoglutarate aminotransferase | Oxaloacetate + Pretyrosine <-> L-Aspartate + Prephenate | cytosol | 2.6.1.78 | HFBJIN_09260 or HFBJIN_21080 or HFBJIN_22180 | -
L-arogenate:2-oxoglutarate aminotransferase | 2-Oxoglutarate + Pretyrosine <-> L-Glutamate + Prephenate | cytosol | 2.6.1.79 | HFBJIN_09260 or HFBJIN_21080 or HFBJIN_22180 | -